Organism: Mus musculus
Category: Metabolic

## Steps
1. NADH + Dihydroxyacetone phosphate + Hydrogen Ion => NAD + Glycerol 3-phosphate; catalyst: Glycerol-3-phosphate dehydrogenase [NAD(+)], cytoplasmic (Gpd1)
2. Tetradecanoyl-CoA + Glycerol 3-phosphate => Coenzyme A + LPA(14:0/0:0); catalyst: Glycerol-3-phosphate acyltransferase 1, mitochondrial (Gpam)
3. Transport: LPA(14:0/0:0) [Mitochondrial Outer Membrane] => LPA(14:0/0:0) [Endoplasmic Reticulum Membrane]
4. Eicosanoyl-CoA + LPA(14:0/0:0) => Coenzyme A + PA(14:0/20:0); catalyst: 1-acyl-sn-glycerol-3-phosphate acyltransferase beta (Agpat2)
5. PA(14:0/20:0) + Water => DG(14:0/20:0/0:0) + Phosphate; catalyst: Phosphatidate phosphatase LPIN1 (Lpin1)
6. Dihomo-gamma-Linolenoyl-CoA + DG(14:0/20:0/0:0) => Coenzyme A + TG(14:0/20:0/20:3(8Z,11Z,14Z)); catalyst: Diacylglycerol O-acyltransferase 1 (Dgat1)

## Linked pathways
Glycolysis via Dihydroxyacetone phosphate

## Proteins
Diacylglycerol O-acyltransferase 1 (Dgat1, Q9Z2A7); Glycerol-3-phosphate acyltransferase 1, mitochondrial (Gpam, Q61586); Phosphatidate phosphatase LPIN1 (Lpin1, Q91ZP3); 1-acyl-sn-glycerol-3-phosphate acyltransferase beta (Agpat2, Q8K3K7); Glycerol-3-phosphate dehydrogenase [NAD(+)], cytoplasmic (Gpd1, P13707)

## Metabolites
Coenzyme A; DG(14:0/20:0/0:0); Dihomo-gamma-Linolenoyl-CoA; Dihydroxyacetone phosphate; Eicosanoyl-CoA; Glycerol 3-phosphate; Hydrogen Ion; LPA(14:0/0:0); NAD; NADH; PA(14:0/20:0); Phosphate; TG(14:0/20:0/20:3(8Z,11Z,14Z)); Tetradecanoyl-CoA; Water

## Summary
A triglyceride (TG, triacylglycerol, TAG, or triacylglyceride) is an ester derived from glycerol and three fatty acids. Triglycerides are the main constituents of body fat in humans and other animals, as well as vegetable fat. They are also present in the blood to enable the bidirectional transference of adipose fat and blood glucose from the liver, and are a major component of human skin oils (Wikipedia). De novo biosynthesis of triglycerides is also known as the phosphatidic acid pathway, and it is mainly associated with the liver and adipose tissue. All membrane-localized enzymes are coloured dark green in the image. First, dihydroxyacetone phosphate (or glycerone phosphate) from glycolysis is used by the cytosolic enzyme glycerol-3-phosphate dehydrogenase [NAD(+)] to synthesize sn-glycerol 3-phosphate. Second, the mitochondrial outer membrane enzyme glycerol-3-phosphate acyltransferase esterifies an acyl-group to the sn-1 position of sn-glycerol 3-phosphate to form 1-acyl-sn-glycerol 3-phosphate (lysophosphatidic acid or LPA). The next three steps are localized to the endoplasmic reticulum membrane. The enzyme 1-acyl-sn-glycerol-3-phosphate acyltransferase converts LPA into phosphatidic acid (1,2-diacyl-sn-glycerol 3-phosphate) by esterifying an acyl-group to the sn-2 position of the glycerol backbone. Next, magnesium-dependent phosphatidate phosphatase catalyzes the conversion of phosphatidic acid into diacylglycerol. Last, the enzyme diacylglycerol O-acyltransferase synthesizes triacylglycerol from diacylglycerol and a fatty acyl-CoA.

Pathway: De Novo Triacylglycerol Biosynthesis TG(14:0/20:0/20:3(8Z,11Z,14Z)) (SMP0064187, PW065197)